Alanine and aspartate metabolism in Staphylococcus aureus M0648
Subsystem of AGORA2 Staphylococcus aureus M0648, a genome-scale metabolic model of Staphylococcus aureus M0648, version 2.01. It holds 8 reactions and 8 genes.

1. L-alanine dehydrogenase, EC 1.4.1.1
   L-alanine + Water + Nicotinamide adenine dinucleotide => proton + Nicotinamide adenine dinucleotide - reduced + Ammonium + Pyruvate  (cytosol)
   Genes: 1213721.3.2038.peg or 1213721.3.2351.peg

2. Alanine Racemase, EC 5.1.1.1
   L-alanine <=> D-alanine  (cytosol)
   Genes: 1213721.3.9.peg

3. D-alanine--D-alanine ligase (EC 6.3.2.4)
   2 D-alanine + ATP => ADP + D-Alanyl-D-alanine + proton + hydrogenphosphate  (cytosol)

4. Argininosuccinate Lyase, EC 4.3.2.1
   N(omega)-(L-Arginino)succinate <=> L-arginine + Fumarate  (cytosol)
   Genes: 1213721.3.1552_26.peg or 1213721.3.2548_25.peg

5. Argininosuccinate Synthase, EC 6.3.4.5
   L-aspartate + ATP + L-citrulline => AMP + N(omega)-(L-Arginino)succinate + proton + Diphosphate  (cytosol)
   Genes: 1213721.3.1553_23.peg

6. Asparagine Synthase (Glutamine-Hydrolysing), EC 6.3.5.4
   L-aspartate + ATP + L-glutamine + Water => AMP + L-asparagine + L-glutamate + proton + Diphosphate  (cytosol)

7. L-Asparagine Amidohydrolase / Cyanoamino Acid Metabolism / Nitrogen Metabolism Ec:3.5.1.1 Ec:3.5.1.38
   L-asparagine + Water => L-aspartate + Ammonium  (cytosol)
   Genes: 1213721.3.2076_15.peg

8. Aspartate Transaminase, EC 2.6.1.1
   2-Oxoglutarate + L-aspartate <=> L-glutamate + Oxaloacetate  (cytosol)
   Genes: 1213721.3.2580.peg